One subsystem of AGORA2 Vibrio mimicus SX 4, a genome-scale metabolic model of Vibrio mimicus SX 4, version 2.01: 273 reactions (part 1 of 2).

- 1,5-Diaminopentane [extracellular space] <-> 1,5-Diaminopentane [periplasm]. 1,5-Diaminopentane diffusion extracellular to periplasm, no gene assigned.
- 1,5-Diaminopentane [cytosol] + H+ [periplasm] + L-lysine [periplasm] <-> 1,5-Diaminopentane [periplasm] + H+ [cytosol] + L-lysine [cytosol]. Lysine/Cadaverine antiporter, periplasmatic, no gene assigned.
- H+ [periplasm] + L-lysine [cytosol] <-> H+ [cytosol] + L-lysine [periplasm]. L-lysine transport out via proton antiport reversible, periplasmatic, no gene assigned.
- L-lysine [extracellular space] <-> L-lysine [periplasm]. L-lysine diffusion extracellular to periplasm, no gene assigned.
- ATP [cytosol] + H2O [cytosol] + L-lysine [periplasm] -> ADP [cytosol] + H+ [cytosol] + L-lysine [cytosol] + phosphate [cytosol]. L-lysine transport via ABC system, periplasmatic (EC 3.6.3.21), no gene assigned.
- meso-2,6-Diaminoheptanedioate [extracellular space] <-> meso-2,6-Diaminoheptanedioate [periplasm]. meso-2,6-Diaminoheptanedioate diffusion extracellular to periplasm, no gene assigned.
- meso-2,6-Diaminoheptanedioate [periplasm] + H+ [periplasm] <-> meso-2,6-Diaminoheptanedioate [cytosol] + H+ [cytosol]. meso-2,6-Diaminoheptanedioate transport via proton symport, reversible, periplasmatic, no gene assigned.
- 2-Hydroxyphenylacetate [extracellular space] <-> 2-Hydroxyphenylacetate [periplasm]. 2-Hydroxyphenylacetate diffusion extracellular to periplasm, no gene assigned.
- 2-Hydroxyphenylacetate [periplasm] + H+ [periplasm] <-> 2-Hydroxyphenylacetate [cytosol] + H+ [cytosol]. 2-Hydroxyphenylacetate transport in via proton symport reversible, periplasmatic, no gene assigned.
- 7-Aminoclonazepam [extracellular space] <-> 7-Aminoclonazepam [periplasm]. 7-Aminoclonazepam diffusion extracellular to periplasm, no gene assigned.
- 7-Aminoclonazepam [periplasm] <-> 7-Aminoclonazepam [cytosol]. 7-Aminoclonazepam transport, reversible, hypothetical reaction, periplasmatic, no gene assigned.
- Acetaldehyde [extracellular space] <-> Acetaldehyde [periplasm]. acetaldehyde diffusion extracellular to periplasm, no gene assigned.
- Acetaldehyde [periplasm] <-> Acetaldehyde [cytosol]. Acetaldehyde Reversible Transport, periplasmatic, no gene assigned.
- N-acetyl-D-glucosamine [extracellular space] <-> N-acetyl-D-glucosamine [periplasm]. N-acetyl-D-glucosamine diffusion extracellular to periplasm, no gene assigned.
- N-acetyl-D-glucosamine [periplasm] + Phosphoenolpyruvate [cytosol] -> N-acetyl-D-glucosamine 6-phosphate(2-) [cytosol] + Pyruvate [cytosol]. N-Acetyl-D-glucosamine transport via PEP:Pyr PTS, periplasmatic, no gene assigned.
- Acetate [extracellular space] <-> Acetate [periplasm]. acetate diffusion extracellular to periplasm, no gene assigned.
- Acetate [periplasm] <-> Acetate [cytosol]. acetate transporter, periplasmatic, no gene assigned.
- Adenosylcobalamin [extracellular space] <-> Adenosylcobalamin [periplasm]. Adenosylcobalamin diffusion extracellular to periplasm, no gene assigned.
- Adenosylcobalamin [periplasm] + ATP [cytosol] + H2O [cytosol] -> Adenosylcobalamin [cytosol] + ADP [cytosol] + H+ [cytosol] + phosphate [cytosol]. Adenosylcobalamin transport via ABC system, periplasmatic, no gene assigned.
- L-alanyl-L-aspartate [extracellular space] <-> L-alanyl-L-aspartate [periplasm]. L-alanyl-L-aspartate diffusion extracellular to periplasm, no gene assigned.
- L-alanyl-L-aspartate [periplasm] + ATP [cytosol] + H2O [cytosol] -> ADP [cytosol] + L-alanyl-L-aspartate [cytosol] + H+ [cytosol] + phosphate [cytosol]. L-alanyl-L-aspartate transport via ABC system, periplasmatic, no gene assigned.
- L-alanyl-L-glutamine [extracellular space] <-> L-alanyl-L-glutamine [periplasm]. L-alanyl-L-glutamine diffusion extracellular to periplasm, no gene assigned.
- L-alanyl-L-glutamine [periplasm] + ATP [cytosol] + H2O [cytosol] -> ADP [cytosol] + L-alanyl-L-glutamine [cytosol] + H+ [cytosol] + phosphate [cytosol]. L-alanyl-L-glutamine transport via ABC system, periplasmatic, no gene assigned.
- L-alanyl-L-glutamate [extracellular space] <-> L-alanyl-L-glutamate [periplasm]. L-alanyl-L-glutamate diffusion extracellular to periplasm, no gene assigned.
- L-alanyl-L-glutamate [periplasm] + ATP [cytosol] + H2O [cytosol] -> ADP [cytosol] + L-alanyl-L-glutamate [cytosol] + H+ [cytosol] + phosphate [cytosol]. L-alanyl-L-glutamate transport via ABC system, periplasmatic, no gene assigned.
- L-alanylglycine [extracellular space] <-> L-alanylglycine [periplasm]. L-alanylglycine diffusion extracellular to periplasm, no gene assigned.
- L-alanylglycine [periplasm] + ATP [cytosol] + H2O [cytosol] -> ADP [cytosol] + L-alanylglycine [cytosol] + H+ [cytosol] + phosphate [cytosol]. L-alanylglycine transport via ABC system, periplasmatic, no gene assigned.
- L-alanyl-L-histidine [extracellular space] <-> L-alanyl-L-histidine [periplasm]. L-alanyl-L-histidine diffusion extracellular to periplasm, no gene assigned.
- L-alanyl-L-histidine [periplasm] + ATP [cytosol] + H2O [cytosol] -> ADP [cytosol] + L-alanyl-L-histidine [cytosol] + H+ [cytosol] + phosphate [cytosol]. L-alanyl-L-histidine transport via ABC system, periplasmatic, no gene assigned.
- L-alanyl-L-leucine [extracellular space] <-> L-alanyl-L-leucine [periplasm]. L-alanyl-L-leucine diffusion extracellular to periplasm, no gene assigned.
- L-alanyl-L-leucine [periplasm] + ATP [cytosol] + H2O [cytosol] -> ADP [cytosol] + L-alanyl-L-leucine [cytosol] + H+ [cytosol] + phosphate [cytosol]. L-alanyl-L-leucine transport via ABC system, periplasmatic, no gene assigned.
- L-alanyl-L-threonine [extracellular space] <-> L-alanyl-L-threonine [periplasm]. L-alanyl-L-threonine diffusion extracellular to periplasm, no gene assigned.
- L-alanyl-L-threonine [periplasm] + ATP [cytosol] + H2O [cytosol] -> ADP [cytosol] + L-alanyl-L-threonine [cytosol] + H+ [cytosol] + phosphate [cytosol]. L-alanyl-L-threonine transport via ABC system, periplasmatic, no gene assigned.
- 7-Amino Nitrozepam [extracellular space] <-> 7-Amino Nitrozepam [periplasm]. 7-Amino Nitrozepam diffusion extracellular to periplasm, no gene assigned.
- 7-Amino Nitrozepam [periplasm] <-> 7-Amino Nitrozepam [cytosol]. 7-Amino Nitrozepam transport, reversible, hypothetical reaction, periplasmatic, no gene assigned.
- Arbutin [extracellular space] <-> Arbutin [periplasm]. Arbutin diffusion extracellular to periplasm, no gene assigned.
- Arbutin [periplasm] + Phosphoenolpyruvate [cytosol] -> Arbutin 6-phosphate [cytosol] + Pyruvate [cytosol]. arbutin transport via PEP:Pyr PTS, periplasmatic, no gene assigned.
- L-arginine [extracellular space] <-> L-arginine [periplasm]. L-arginine diffusion extracellular to periplasm, no gene assigned.
- L-arginine [periplasm] + ATP [cytosol] + H2O [cytosol] -> ADP [cytosol] + L-arginine [cytosol] + H+ [cytosol] + phosphate [cytosol]. L-arginine transport via ABC system, periplasmatic (EC 3.6.3.21), no gene assigned.
- L-arginine [periplasm] + Ornithine [cytosol] <-> L-arginine [cytosol] + Ornithine [periplasm]. Y+Lat2 Utilized Transport, periplasmatic, no gene assigned.
- ATP [cytosol] + H2O [cytosol] + Ornithine [periplasm] -> ADP [cytosol] + H+ [cytosol] + Ornithine [cytosol] + phosphate [cytosol]. ornithine transport via ABC system, periplasmatic (EC 3.6.3.21), no gene assigned.
- Ornithine [cytosol] + Putrescine [periplasm] <-> Ornithine [periplasm] + Putrescine [cytosol]. putrescine/ornithine antiporter, periplasmatic, no gene assigned.
- Ornithine [extracellular space] <-> Ornithine [periplasm]. Ornithine diffusion extracellular to periplasm, no gene assigned.
- chenodeoxycholate [extracellular space] <-> chenodeoxycholate [periplasm]. chenodeoxycholate diffusion extracellular to periplasm, no gene assigned.
- calcium(2+) [extracellular space] <-> calcium(2+) [periplasm]. calcium(2+) diffusion extracellular to periplasm (EC 3.6.3.8), no gene assigned.
- calcium(2+) [periplasm] + H+ [cytosol] -> calcium(2+) [cytosol] + H+ [periplasm]. Calcium transport via proton antiport, irreversible, periplasmatic, no gene assigned.
- Cob(I)alamin [extracellular space] <-> Cob(I)alamin [periplasm]. Cob(I)alamin diffusion extracellular to periplasm, no gene assigned.
- ATP [cytosol] + Cob(I)alamin [periplasm] + H2O [cytosol] -> ADP [cytosol] + Cob(I)alamin [cytosol] + H+ [cytosol] + phosphate [cytosol]. Cob(1)alamin transport via ABC system, periplasmatic (EC 3.6.3.33), no gene assigned.
- Cob(II)alamin [extracellular space] <-> Cob(II)alamin [periplasm]. Cob(II)alamin diffusion extracellular to periplasm, no gene assigned.
- ATP [cytosol] + Cob(II)alamin [periplasm] + H2O [cytosol] -> ADP [cytosol] + Cob(II)alamin [cytosol] + H+ [cytosol] + phosphate [cytosol]. Cob(II)alamin transport via ABC system, periplasmatic, no gene assigned.
- ATP [cytosol] + Cadmium [cytosol] + H2O [cytosol] -> ADP [cytosol] + Cadmium [periplasm] + H+ [cytosol] + phosphate [cytosol]. cadmium transport out via ABC system, periplasmatic, no gene assigned.
- Cadmium [extracellular space] <-> Cadmium [periplasm]. Cadmium diffusion extracellular to periplasm, no gene assigned.
- cellobiose [extracellular space] <-> cellobiose [periplasm]. cellobiose diffusion extracellular to periplasm, no gene assigned.
- cellobiose [periplasm] + Phosphoenolpyruvate [cytosol] -> 6-Phospho-beta-D-glucosyl-(1,4)-D-glucose [cytosol] + Pyruvate [cytosol]. cellobiose transport via PEPPyr PTS, periplasmatic, no gene assigned.
- L-cysteinylglycine [extracellular space] <-> L-cysteinylglycine [periplasm]. L-cysteinylglycine diffusion extracellular to periplasm, no gene assigned.
- ATP [cytosol] + L-cysteinylglycine [periplasm] + H2O [cytosol] -> ADP [cytosol] + L-cysteinylglycine [cytosol] + H+ [cytosol] + phosphate [cytosol]. L-cysteinylglycine transport via ABC system, periplasmatic, no gene assigned.
- Chloramphenicol [extracellular space] <-> Chloramphenicol [periplasm]. Chloramphenicol diffusion extracellular to periplasm, no gene assigned.
- Chloramphenicol [periplasm] <-> Chloramphenicol [cytosol]. Chloramphenicol transport, reversible, hypothetical reaction, periplasmatic, no gene assigned.
- Cholate [extracellular space] <-> Cholate [periplasm]. Cholate diffusion extracellular to periplasm, no gene assigned.
- Choline [extracellular space] <-> Choline [periplasm]. Choline diffusion extracellular to periplasm, no gene assigned.
- Choline [periplasm] + H+ [periplasm] <-> Choline [cytosol] + H+ [cytosol]. choline transport via proton symport, reversible, periplasmatic, no gene assigned.
- Citrate [extracellular space] <-> Citrate [periplasm]. Citrate diffusion extracellular to periplasm, no gene assigned.
- Citrate [periplasm] + H+ [periplasm] -> Citrate [cytosol] + H+ [cytosol]. citrate transport in via proton symport, periplasmatic, no gene assigned.
- Chloride [extracellular space] <-> Chloride [periplasm]. Chloride diffusion extracellular to periplasm, no gene assigned.
- Chloride [periplasm] <-> Chloride [cytosol]. Major Facilitator(MFS) TCDB:2.A.1.14.6, periplasmatic, no gene assigned.
- CO2 [extracellular space] <-> CO2 [periplasm]. carbon dioxide diffusion extracellular to periplasm, no gene assigned.
- CO2 [periplasm] <-> CO2 [cytosol]. CO2 Transporter via Diffusion, periplasmatic, no gene assigned.
- Co2+ [extracellular space] <-> Co2+ [periplasm]. Co2+ diffusion extracellular to periplasm, no gene assigned.
- Co2+ [cytosol] <-> Co2+ [periplasm]. cobalt transport in/out via permease (no H+), periplasmatic, no gene assigned.
- Cu2+ [extracellular space] <-> Cu2+ [periplasm]. Cu2+ diffusion extracellular to periplasm, no gene assigned.
- ATP [cytosol] + Cu2+ [periplasm] + H2O [cytosol] -> ADP [cytosol] + Cu2+ [cytosol] + H+ [cytosol] + phosphate [cytosol]. Copper transport via ABC system, periplasmatic, no gene assigned.
- ATP [cytosol] + Cu2+ [cytosol] + H2O [cytosol] -> ADP [cytosol] + Cu2+ [periplasm] + H+ [cytosol] + phosphate [cytosol]. Copper export via ATPase, periplasmatic, no gene assigned.
- Clonazepam [extracellular space] <-> Clonazepam [periplasm]. Clonazepam diffusion extracellular to periplasm, no gene assigned.
- Clonazepam [periplasm] <-> Clonazepam [cytosol]. Clonazepam transport, reversible, hypothetical reaction, periplasmatic, no gene assigned.
- deoxycholic acid [extracellular space] <-> deoxycholic acid [periplasm]. deoxycholic acid diffusion extracellular to periplasm, no gene assigned.
- Gemcitabine [extracellular space] <-> Gemcitabine [periplasm]. Gemcitabine diffusion extracellular to periplasm, no gene assigned.
- Gemcitabine + H2O + H+ -> 2,2-Difluorodeoxyuridine + Ammonium in the periplasm. Cytidine Deaminase (Gemcitabine), periplasmatic, no gene assigned.
- 2,2-Difluorodeoxyuridine [extracellular space] <-> 2,2-Difluorodeoxyuridine [periplasm]. 2,2-Difluorodeoxyuridine diffusion extracellular to periplasm, no gene assigned.
- glycochenodeoxycholate [extracellular space] <-> glycochenodeoxycholate [periplasm]. glycochenodeoxycholate diffusion extracellular to periplasm, no gene assigned.
- 2-deoxy-D-ribose [extracellular space] <-> 2-deoxy-D-ribose [periplasm]. 2-deoxy-D-ribose diffusion extracellular to periplasm, no gene assigned.
- ATP [cytosol] + 2-deoxy-D-ribose [periplasm] + H2O [cytosol] -> ADP [cytosol] + 2-deoxy-D-ribose [cytosol] + H+ [cytosol] + phosphate [cytosol]. Deoxyribose transport via ABC system, periplasmatic, no gene assigned.
- Ethanol [extracellular space] <-> Ethanol [periplasm]. ethanol diffusion extracellular to periplasm, no gene assigned.
- Ethanol [periplasm] + H+ [periplasm] <-> Ethanol [cytosol] + H+ [cytosol]. ethanol reversible transport via proton symport, periplasmatic, no gene assigned.
- Fe2+ [extracellular space] <-> Fe2+ [periplasm]. Fe2+ diffusion extracellular to periplasm, no gene assigned.
- ATP [cytosol] + Fe2+ [periplasm] + H2O [cytosol] -> ADP [cytosol] + Fe2+ [cytosol] + H+ [cytosol] + phosphate [cytosol]. iron (II) transport via ABC system, periplasmatic, no gene assigned.
- Fe3+ [extracellular space] <-> Fe3+ [periplasm]. Fe3+ diffusion extracellular to periplasm, no gene assigned.
- ATP [cytosol] + Fe3+ [periplasm] + H2O [cytosol] -> ADP [cytosol] + Fe3+ [cytosol] + H+ [cytosol] + phosphate [cytosol]. iron (III) transport via ABC system, periplasmatic (EC 3.6.3.30), no gene assigned.
- Ferrichrome [extracellular space] <-> Ferrichrome [periplasm]. Ferrichrome diffusion extracellular to periplasm, no gene assigned.
- ATP [cytosol] + Ferrichrome [periplasm] + H2O [cytosol] -> ADP [cytosol] + Ferrichrome [cytosol] + H+ [cytosol] + phosphate [cytosol]. Ferrichrome transport via ABC module, periplasmatic (EC 3.6.3.34), no gene assigned.
- Folate [extracellular space] <-> Folate [periplasm]. Folate diffusion extracellular to periplasm, no gene assigned.
- Folate [periplasm] + H+ [periplasm] <-> Folate [cytosol] + H+ [cytosol]. FOLt, periplasmatic, no gene assigned.
- Formate [extracellular space] <-> Formate [periplasm]. Formate diffusion extracellular to periplasm, no gene assigned.
- Formate [periplasm] + H+ [periplasm] <-> Formate [cytosol] + H+ [cytosol]. formate transport in via proton symport, periplasmatic, no gene assigned.
- D-Fructose [extracellular space] <-> D-Fructose [periplasm]. D-Fructose diffusion extracellular to periplasm, no gene assigned.
- D-Fructose [periplasm] + Phosphoenolpyruvate [cytosol] -> D-Fructose 1-phosphate [cytosol] + Pyruvate [cytosol]. D-fructose transport via PEP:Pyr PTS, periplasmatic, no gene assigned.
- Fumarate [extracellular space] <-> Fumarate [periplasm]. Fumarate diffusion extracellular to periplasm, no gene assigned.
- Fumarate [periplasm] + H+ [periplasm] -> Fumarate [cytosol] + H+ [cytosol]. fumarate irreversible transport via symport, periplasmatic, no gene assigned.
- galactitol [extracellular space] <-> galactitol [periplasm]. galactitol diffusion extracellular to periplasm, no gene assigned.
- galactitol [periplasm] + Phosphoenolpyruvate [cytosol] -> Galactitol 1-phosphate [cytosol] + Pyruvate [cytosol]. Galactitol transport via PEP:Pyr PTS, periplasmatic, no gene assigned.
- D-Galactose [extracellular space] <-> D-Galactose [periplasm]. D-Galactose diffusion extracellular to periplasm, no gene assigned.
- ATP [cytosol] + D-Galactose [periplasm] + H2O [cytosol] -> ADP [cytosol] + D-Galactose [cytosol] + H+ [cytosol] + phosphate [cytosol]. D-galactose transport via ABC system, periplasmatic (EC 3.6.3.17), no gene assigned.
- D-Glucosamine [extracellular space] <-> D-Glucosamine [periplasm]. D-Glucosamine diffusion extracellular to periplasm, no gene assigned.
- D-Glucosamine [periplasm] + Phosphoenolpyruvate [cytosol] -> D-Glucosamine 6-phosphate [cytosol] + Pyruvate [cytosol]. D-glucosamine transport via PEP:Pyr PTS, periplasmatic, no gene assigned.
- glycocholate [extracellular space] <-> glycocholate [periplasm]. Glycocholate diffusion extracellular to periplasm, no gene assigned.
- D-glucose [extracellular space] <-> D-glucose [periplasm]. D-glucose diffusion extracellular to periplasm, no gene assigned.
- ATP [cytosol] + D-glucose [periplasm] + H2O [cytosol] -> ADP [cytosol] + D-glucose [cytosol] + H+ [cytosol] + phosphate [cytosol]. D-glucose transport via ABC system, periplasmatic (EC 3.6.3.17), no gene assigned.
- D-glucose [periplasm] + Phosphoenolpyruvate [cytosol] -> D-Glucose 6-phosphate [cytosol] + Pyruvate [cytosol]. D-glucose transport via PEP:Pyr PTS, periplasmatic, no gene assigned.
- L-glutamate [extracellular space] <-> L-glutamate [periplasm]. L-glutamate diffusion extracellular to periplasm, no gene assigned.
- L-glutamate [periplasm] + H+ [periplasm] <-> L-glutamate [cytosol] + H+ [cytosol]. L-glutamate transport via proton symport, reversible, periplasmatic, no gene assigned.
- L-glutamate [periplasm] + Sodium [periplasm] -> L-glutamate [cytosol] + Sodium [cytosol]. Major Facilitator (Mfs) Tcdb:2.A.18.6.3, periplasmatic, no gene assigned.
- Glycyl-L-asparagine [extracellular space] <-> Glycyl-L-asparagine [periplasm]. Glycyl-L-asparagine diffusion extracellular to periplasm, no gene assigned.
- ATP [cytosol] + Glycyl-L-asparagine [periplasm] + H2O [cytosol] -> ADP [cytosol] + Glycyl-L-asparagine [cytosol] + H+ [cytosol] + phosphate [cytosol]. Glycyl-L-asparagine transport via ABC system, periplasmatic, no gene assigned.
- Glycyl-L-aspartate [extracellular space] <-> Glycyl-L-aspartate [periplasm]. Glycyl-L-aspartate diffusion extracellular to periplasm, no gene assigned.
- ATP [cytosol] + Glycyl-L-aspartate [periplasm] + H2O [cytosol] -> ADP [cytosol] + Glycyl-L-aspartate [cytosol] + H+ [cytosol] + phosphate [cytosol]. Glycyl-L-aspartate transport via ABC system, periplasmatic, no gene assigned.
- Glycerol 3-phosphate [extracellular space] <-> Glycerol 3-phosphate [periplasm]. Glycerol 3-phosphate diffusion extracellular to periplasm, no gene assigned.
- ATP [cytosol] + Glycerol 3-phosphate [periplasm] + H2O [cytosol] -> ADP [cytosol] + Glycerol 3-phosphate [cytosol] + H+ [cytosol] + phosphate [cytosol]. sn-Glycerol 3-phosphate transport via ABC system, periplasmatic (EC 3.6.3.20), no gene assigned.
- Glycerol 3-phosphate [periplasm] + H+ [periplasm] -> Glycerol 3-phosphate [cytosol] + H+ [cytosol]. glycerol-3-phosphate transport in via proton symport irreversible, periplasmatic, no gene assigned.
- Gly-Cys [extracellular space] <-> Gly-Cys [periplasm]. Gly-Cys diffusion extracellular to periplasm, no gene assigned.
- ATP [cytosol] + Gly-Cys [periplasm] + H2O [cytosol] -> ADP [cytosol] + Gly-Cys [cytosol] + H+ [cytosol] + phosphate [cytosol]. Gly-Cys ABC transporter, periplasmatic, no gene assigned.
- Glycerol [extracellular space] <-> Glycerol [periplasm]. Glycerol diffusion extracellular to periplasm, no gene assigned.
- Glycerol [cytosol] <-> Glycerol [periplasm]. Glycerol Transport via Channel, periplasmatic, no gene assigned.
- Glycyl-L-glutamine [extracellular space] <-> Glycyl-L-glutamine [periplasm]. Glycyl-L-glutamine diffusion extracellular to periplasm, no gene assigned.
- ATP [cytosol] + Glycyl-L-glutamine [periplasm] + H2O [cytosol] -> ADP [cytosol] + Glycyl-L-glutamine [cytosol] + H+ [cytosol] + phosphate [cytosol]. Glycyl-L-glutamine transport via ABC system, periplasmatic, no gene assigned.
- Glycyl-L-glutamate [extracellular space] <-> Glycyl-L-glutamate [periplasm]. Glycyl-L-glutamate diffusion extracellular to periplasm, no gene assigned.
- ATP [cytosol] + Glycyl-L-glutamate [periplasm] + H2O [cytosol] -> ADP [cytosol] + Glycyl-L-glutamate [cytosol] + H+ [cytosol] + phosphate [cytosol]. Glycyl-L-glutamate transport via ABC system, periplasmatic, no gene assigned.
- Glycylleucine [extracellular space] <-> Glycylleucine [periplasm]. Glycylleucine diffusion extracellular to periplasm, no gene assigned.
- Glycylleucine [periplasm] + H+ [periplasm] -> Glycylleucine [cytosol] + H+ [cytosol]. Transport of Glycylleucine by the Apical Pept1 Amino Acid Transporters, periplasmatic, no gene assigned.
- Glycyl-L-methionine [extracellular space] <-> Glycyl-L-methionine [periplasm]. Glycyl-L-methionine diffusion extracellular to periplasm, no gene assigned.
- ATP [cytosol] + Glycyl-L-methionine [periplasm] + H2O [cytosol] -> ADP [cytosol] + Glycyl-L-methionine [cytosol] + H+ [cytosol] + phosphate [cytosol]. Glycyl-L-methionine transport via ABC system, periplasmatic, no gene assigned.
- Glycylphenylalanine [extracellular space] <-> Glycylphenylalanine [periplasm]. Glycylphenylalanine diffusion extracellular to periplasm, no gene assigned.
- ATP [cytosol] + Glycylphenylalanine [periplasm] + H2O [cytosol] -> ADP [cytosol] + Glycylphenylalanine [cytosol] + H+ [cytosol] + phosphate [cytosol]. Glycyl-L-phenylalanine transport via ABC system, periplasmatic, no gene assigned.
- Glycylproline [extracellular space] <-> Glycylproline [periplasm]. Glycylproline diffusion extracellular to periplasm, no gene assigned.
- ATP [cytosol] + Glycylproline [periplasm] + H2O [cytosol] -> ADP [cytosol] + Glycylproline [cytosol] + H+ [cytosol] + phosphate [cytosol]. Glycyl-L-proline transport via ABC system, periplasmatic, no gene assigned.

Subsystem: Transport, periplasmatic